Thiamine metabolism in an organism or community that the file does not name
Subsystem of iCbu641_GSM_model_Clostridium_sp_IBUN_13A (danielpgp1012/Systems-Biology), a genome-scale metabolic model of an organism or community that the file does not name. It holds 9 reactions and 12 genes.
The model file names no subsystems; reactions are grouped by the subsystem or pathway that their identifiers have in BiGG, VMH, KEGG or MetaCyc, so a group may be only a fragment of its pathway.

reaction | equation | compartment | EC | gene rule | PMID
R05636: 1-Deoxy-D-xylulose-5-phosphate pyruvate-lyase (carboxylating) | H+ + Pyruvate + D-Glyceraldehyde 3-phosphate => CO2 + 1-Deoxy-D-xylulose 5-phosphate | cytoplasm | - | CBU1731 or CBU1744 or CBU1960 or CBU1961 | -
R00615: Thiamin diphosphate phosphohydrolase | H2O + Thiamin diphosphate => H+ + Orthophosphate + Thiamin monophosphate | cytoplasm | - | CBU4194 | -
R00617: ATP:thiamin-phosphate phosphotransferase | ATP + Thiamin monophosphate => ADP + Thiamin diphosphate | cytoplasm | - | CBU4183 | -
R02135: thiamin phosphatase, extracellular | H2O + Thiamin monophosphate => H+ + Orthophosphate + Thiamine | cytoplasm | - | CBU3761 | -
R02133: Thiamin hydrolase | H2O + Thiamine => H+ + 4-Amino-5-hydroxymethyl-2-methylpyrimidine + 5-(2-Hydroxyethyl)-4-methylthiazole | cytoplasm | - | CBU4508 | -
R03471: ATP:4-amino-5-hydroxymethyl-2-methylpyrimidine 5-phosphotransferase | ATP + 4-Amino-5-hydroxymethyl-2-methylpyrimidine => ADP + 4-Amino-2-methyl-5-phosphomethylpyrimidine | cytoplasm | - | CBU3305 or CBU3332 | -
R04509: ATP:4-amino-2-methyl-5-phosphomethylpyrimidine phosphotransferase | ATP + 4-Amino-2-methyl-5-phosphomethylpyrimidine => ADP + 2-Methyl-4-amino-5-hydroxymethylpyrimidine diphosphate | cytoplasm | - | CBU3666 | -
R03223: 2-Methyl-4-amino-5-hydroxymethylpyrimidine-diphosphate:4-methyl-5- | H+ + 2-Methyl-4-amino-5-hydroxymethylpyrimidine diphosphate + 4-Methyl-5-(2-phosphoethyl)thiazole => Diphosphate + Thiamin monophosphate | cytoplasm | - | CBU3305 or CBU3332 | -
R04448: ATP:4-methyl-5-(2-hydroxyethyl)-thiazole 2-phosphotransferase | ATP + 5-(2-Hydroxyethyl)-4-methylthiazole => ADP + 4-Methyl-5-(2-phosphoethyl)thiazole | cytoplasm | - | CBU3366 | -